One subsystem of filtered-Reactions.tbl (DriesClose/Validation-PaRMMoSaHN), a genome-scale metabolic model of an organism or community that the file does not name: 17 reactions and 5 genes.

- NAD + Ethanol ⇌ H+ + NADH + Acetaldehyde in the cytosol. Ethanol:NAD+ oxidoreductase (EC 1.1.1.1), encoded by MAHDIM_12250. KEGG R00754; MetaNetX MNXR95725.
- NAD + Glycerol ⇌ H+ + NADH + D-Glyceraldehyde in the cytosol. Glycerol:NAD+ oxidoreductase (EC 1.1.1.1), encoded by MAHDIM_01965 or MAHDIM_02315 or MAHDIM_07010 or MAHDIM_10890 or MAHDIM_12250. KEGG R01036; MetaNetX MNXR95709.
- NAD + Retinol ⇌ H+ + NADH + Retinal in the cytosol. Retinol:NAD+ oxidoreductase (EC 1.1.1.1), encoded by MAHDIM_12250. KEGG R02124; MetaNetX MNXR103439.
- H+ + NADH + Propanal ⇌ NAD + Optal in the cytosol. Propane-1,3-diol:NAD+ 1-oxidoreductase (EC 1.1.1.1), encoded by MAHDIM_12250. KEGG R02377; MetaNetX MNXR95727.
- NAD + 2-phenylethanol ⇌ H+ + NADH + alpha-Tolualdehyde in the cytosol. Phenylethylalcohol:NAD+ oxidoreductase (EC 1.1.1.1), encoded by MAHDIM_12250. KEGG R02611; MetaNetX MNXR95722.
- NAD + Tyrosol ⇌ H+ + NADH + 4-Hydroxyphenylacetaldehyde in the cytosol. 4-Hydroxyphenylethanol:NAD+ oxidoreductase (EC 1.1.1.1), encoded by MAHDIM_12250. KEGG R04304; MetaNetX MNXR108795.
- NAD + 5beta-Cholestane-3alpha,7alpha,26-triol ⇌ H+ + NADH + 3alpha,7alpha-Dihydroxy-5beta-cholestan-26-al in the cytosol. rxn03282 (EC 1.1.1.1), encoded by MAHDIM_12250. KEGG R04805; MetaNetX MNXR109129.
- NAD + 3,4-Dihydroxyphenylethyleneglycol ⇌ H+ + NADH + 3,4-Dihydroxymandelaldehyde in the cytosol. 3,4-Dihydroxyphenylethyleneglycol:NAD+ oxidoreductase (EC 1.1.1.1), encoded by MAHDIM_12250. KEGG R04880; MetaNetX MNXR94833.
- NAD + Isoamyl alcohol ⇌ H+ + NADH + 3-Methylbutanal in the cytosol. 3-Methylbutanol:NAD(P) oxidoreductase (EC 1.1.1.1), encoded by MAHDIM_12250. MetaNetX MNXR95720.
- NAD + 1-Naphthalenemethanol ⇌ H+ + NADH + 1-Naphthaldehyde in the cytosol. 1-hydroxymethylnaphthalene:NAD+ oxidoreductase (EC 1.1.1.1), encoded by MAHDIM_12250. KEGG R06917; MetaNetX MNXR110642.
- NAD + (2-Naphthyl)methanol ⇌ H+ + NADH + 2-Naphthaldehyde in the cytosol. (2-naphthyl)methanol:NAD+ oxidoreductase (EC 1.1.1.1), encoded by MAHDIM_12250. KEGG R06927; MetaNetX MNXR110652.
- H+ + NADH + Chloral hydrate → H2O + NAD + Trichloroethanol in the cytosol. Trichloroethanol:NAD+ oxidoreductase (EC 1.1.1.1), encoded by MAHDIM_12250. KEGG R07105; MetaNetX MNXR110813.
- H+ + NADH + Aldophosphamide ⇌ NAD + Alcophosphamide in the cytosol. alcophosphamide:NAD+ oxidoreductase (EC 1.1.1.1), encoded by MAHDIM_12250. KEGG R08281; MetaNetX MNXR111836.
- NAD + 2-Phenyl-1,3-propanediol monocarbamate ⇌ H+ + NADH + 3-Carbamoyl-2-phenylpropionaldehyde in the cytosol. 2-phenyl-1,3-propanediol monocarbamate:NAD+ oxidoreductase (EC 1.1.1.1), encoded by MAHDIM_12250. KEGG R08306; MetaNetX MNXR111858.
- NAD + 4-Hydroxy-5-phenyltetrahydro-1,3-oxazin-2-one ⇌ H+ + NADH + 5-Phenyl-1,3-oxazinane-2,4-dione in the cytosol. 4-hydroxy-5-phenyltetrahydro-1,3-oxazin-2-one:NAD+ oxidoreductase (EC 1.1.1.1), encoded by MAHDIM_12250. KEGG R08310; MetaNetX MNXR111862.
- NAD + trans-3-Chloro-2-propene-1-ol ⇌ H+ + NADH + 3-Chloroallyl aldehyde in the cytosol. trans-3-Chloro-2-propene-1-ol:NAD+ oxidoreductase (EC 1.1.1.1), encoded by MAHDIM_12250. KEGG R05233; MetaNetX MNXR109409.
- NAD + cis-3-Chloro-2-propene-1-ol ⇌ H+ + NADH + cis-3-Chloroallyl aldehyde in the cytosol. cis-3-Chloro-2-propene-1-ol:NAD+ oxidoreductase (EC 1.1.1.1), encoded by MAHDIM_12250. KEGG R05234; MetaNetX MNXR109410.

Subsystem: salidroside biosynthesis